One subsystem of KBase model GCF_000024545.1, a genome-scale metabolic model of Stackebrandtia nassauensis DSM 44728: 43 reactions and 34 genes.
The model file names no subsystems; reactions are grouped by the subsystem or pathway that their identifiers have in BiGG, VMH, KEGG or MetaCyc, so a group may be only a fragment of its pathway.

- ATP + CMP + H+ <=> ADP + CDP in the cytosol. ATP:CMP phosphotransferase (EC 2.7.4.14, 2.7.4.25), encoded by SNAS_RS21820.
- CDP + trdrd => H2O + dCDP + trdox in the cytosol. 2'-Deoxycytidine diphosphate:oxidized-thioredoxin 2'-oxidoreductase (EC 1.17.4.1), encoded by SNAS_RS27530 or SNAS_RS27535.
- ATP + dCDP <=> ADP + dCTP in the cytosol. ATP:dCDP phosphotransferase (EC 2.7.4.6), encoded by SNAS_RS03375.
- H2O + H+ + dCTP => NH3 + dUTP in the cytosol. dCTP aminohydrolase (EC 3.5.4.13), encoded by SNAS_RS29260.
- ATP + dUDP <=> ADP + dUTP in the cytosol. ATP:dUDP phosphotransferase (EC 2.7.4.6), encoded by SNAS_RS03375.
- H2O + dUTP => PPi + 2 H+ + dUMP in the cytosol. dUTP nucleotidohydrolase (EC 3.6.1.19, 3.6.1.23), encoded by SNAS_RS22380.
- H2O + dUMP => Phosphate + Deoxyuridine in the cytosol. 2'-Deoxyuridine 5'-monophosphate phosphohydrolase (EC 3.1.3.5), encoded by SNAS_RS21065 and SNAS_RS23930 and SNAS_RS23955.
- Phosphate + Deoxyuridine <=> Uracil + deoxyribose-1-phosphate in the cytosol. deoxyuridine:orthophosphate 2-deoxy-D-ribosyltransferase (EC 2.4.2.1, 2.4.2.23, 2.4.2.3), encoded by SNAS_RS30365.
- Uracil + ribose-5-phosphate => H2O + Pseudouridine 5'-phosphate in the cytosol. uracil hydro-lyase (adding D-ribose 5-phosphate;pseudouridine-5'-phosphate-forming) (EC 3.2.-.-, 4.2.1.70), encoded by (SNAS_RS06020 and SNAS_RS25295) or (SNAS_RS19725 and SNAS_RS21825 and SNAS_RS09820).
- Uracil + PRPP => PPi + H+ + UMP in the cytosol. UMP:diphosphate phospho-alpha-D-ribosyltransferase (EC 2.4.2.9), encoded by SNAS_RS03665 and SNAS_RS15530.
- H2O + UMP => Phosphate + Uridine in the cytosol. Uridine 5'-monophosphate phosphohydrolase (EC 3.1.3.5), encoded by SNAS_RS21065 and SNAS_RS23930 and SNAS_RS23955.
- GTP + Uridine <=> GDP + H+ + UMP in the cytosol. GTP:uridine 5'-phosphotransferase (EC 2.7.1.48), encoded by SNAS_RS13345.
- ATP + Uridine <=> ADP + H+ + UMP in the cytosol. ATP:uridine 5'-phosphotransferase (EC 2.7.1.48), encoded by SNAS_RS13345.
- ITP + Uridine <=> H+ + IDP + UMP in the cytosol. ITP:uridine 5'-phosphotransferase (EC 2.7.1.48), encoded by SNAS_RS13345.
- ITP + Cytidine <=> CMP + H+ + IDP in the cytosol. ITP:cytidine 5'-phosphotransferase (EC 2.7.1.48), encoded by SNAS_RS21820.
- H2O + H+ + Cytidine <=> NH3 + Uridine in the cytosol. Cytidine aminohydrolase (EC 3.5.4.5), encoded by SNAS_RS06685.
- Phosphate + Thymidine <=> Thymine + deoxyribose-1-phosphate in the cytosol. thymidine:phosphate deoxy-alpha-D-ribosyltransferase (EC 2.4.2.2, 2.4.2.4), encoded by SNAS_RS06690.
- 5-10-Methylenetetrahydrofolate + dUMP + FADH2 => FAD + H+ + Tetrahydrofolate + dTMP in the cytosol. 5,10-methylenetetrahydrofolate,NADPH:dUMP C-methyltransferase (EC 2.1.1.148), no gene assigned.
- H2O + dTMP => Phosphate + Thymidine in the cytosol. Thymidylate 5'-phosphohydrolase (EC 3.1.3.35, 3.1.3.5), encoded by SNAS_RS23930 and SNAS_RS23955 and SNAS_RS21065.
- ATP + H+ + dTMP <=> ADP + dTDP in the cytosol. ATP:dTMP phosphotransferase (EC 2.7.4.12, 2.7.4.13, 2.7.4.9), encoded by SNAS_RS04160.
- ATP + dTDP <=> ADP + TTP in the cytosol. ATP:dTDP phosphotransferase (EC 2.7.4.6), encoded by SNAS_RS03375.
- ATP + H+ + dCMP <=> ADP + dCDP in the cytosol. ATP:dCMP phosphotransferase (EC 2.7.4.14, 2.7.4.25), encoded by SNAS_RS21820.
- NADPH + H+ + trdox <=> NADP + trdrd in the cytosol. NADPH:oxidized-thioredoxin oxidoreductase (EC 1.6.4.5, 1.8.1.9), encoded by SNAS_RS26170 and SNAS_RS03625 and SNAS_RS26180 and SNAS_RS31820.
- UDP + trdrd => H2O + dUDP + trdox in the cytosol. 2'-Deoxyuridine 5'-diphosphate:oxidized-thioredoxin 2'-oxidoreductase (EC 1.17.4.1), encoded by SNAS_RS27530 or SNAS_RS27535.
- ATP + CDP <=> ADP + CTP in the cytosol. ATP:CDP phosphotransferase (EC 2.7.4.6), encoded by SNAS_RS03375.
- ATP + NH3 + UTP <=> ADP + Phosphate + CTP + 2 H+ in the cytosol. UTP:ammonia ligase(ADP-forming) (EC 6.3.4.2), encoded by SNAS_RS21860.
- H2O + CTP + H+ => NH3 + UTP in the cytosol. CTP aminohydrolase (EC 3.5.4.13), encoded by SNAS_RS29260.
- H2O + ATP + L-Glutamine + UTP => ADP + Phosphate + L-Glutamate + CTP + 2 H+ in the cytosol. UTP:L-glutamine amido-ligase (ADP-forming) (EC 6.3.4.2), encoded by SNAS_RS21860.
- UTP + Cytidine <=> UDP + CMP + H+ in the cytosol. UTP:cytidine 5'-phosphotransferase (EC 2.7.1.48), encoded by SNAS_RS13345.
- ATP + UDP <=> ADP + UTP in the cytosol. ATP:UDP phosphotransferase (EC 2.7.4.6), encoded by SNAS_RS03375.
- H2O + dCMP => Phosphate + Deoxycytidine in the cytosol. 2'-Deoxycytidine 5'-monophosphate phosphohydrolase (EC 3.1.3.-, 3.1.3.5), encoded by SNAS_RS21065 and SNAS_RS23955 and SNAS_RS23930.
- H2O + H+ + Deoxycytidine => NH3 + Deoxyuridine in the cytosol. Deoxycytidine aminohydrolase (EC 3.5.4.14, 3.5.4.5), encoded by SNAS_RS06685.
- H2O + H+ + Cytosine => NH3 + Uracil in the cytosol. Cytosine aminohydrolase (EC 3.5.4.1), encoded by SNAS_RS08390.
- PRPP + Orotate => PPi + H+ + Orotidylic acid in the cytosol. Orotidine-5'-phosphate:diphosphate phospho-alpha-D-ribosyl-transferase (EC 2.4.2.10), encoded by SNAS_RS31760.
- H+ + Orotidylic acid => CO2 + UMP in the cytosol. orotidine-5'-phosphate carboxy-lyase (UMP-forming) (EC 4.1.1.23), encoded by SNAS_RS15560.
- H2O + S-Dihydroorotate <=> H+ + N-Carbamoyl-L-aspartate in the cytosol. (S)-Dihydroorotate amidohydrolase (EC 3.5.2.3), encoded by SNAS_RS15540.
- H2O + CMP => Phosphate + Cytidine in the cytosol. Cytidine-5'-monophosphate phosphohydrolase (EC 3.1.3.5, 3.1.3.91), encoded by SNAS_RS21065 and SNAS_RS23955 and SNAS_RS23930.
- GTP + Cytidine <=> GDP + CMP + H+ in the cytosol. GTP:cytidine 5'-phosphotransferase (EC 2.7.1.-, 2.7.1.48), encoded by SNAS_RS13345.
- ATP + Cytidine <=> ADP + CMP + H+ in the cytosol. ATP:cytidine 5'-phosphotransferase (EC 2.7.1.-, 2.7.1.213, 2.7.1.48), encoded by SNAS_RS13345.
- H2O + H+ + 5-Methylcytosine => NH3 + Thymine in the cytosol. 5-Methylcytosine aminohydrolase (EC 3.5.4.1), encoded by SNAS_RS08390.
- H2O + UppppU => UTP + H+ + UMP in the cytosol. P1,P4-bis(5'-uridyl)-tetraphosphate uridylohydrolase (EC 3.6.1.17), encoded by SNAS_RS30690.
- H2O + 2 ATP + L-Glutamine + H2CO3 => 2 ADP + Phosphate + L-Glutamate + 2 H+ + Carbamoylphosphate in the cytosol. hydrogen-carbonate:L-glutamine amido-ligase (ADP-forming, carbamate-phosphorylating) (EC 6.3.5.5), encoded by SNAS_RS15550 and SNAS_RS15545.
- L-Aspartate + Carbamoylphosphate => Phosphate + H+ + N-Carbamoyl-L-aspartate in the cytosol. Carbamoyl-phosphate:L-aspartate carbamoyltransferase (EC 2.1.3.2), encoded by SNAS_RS15535.

Genes: SNAS_RS21820, SNAS_RS03375, SNAS_RS21065, SNAS_RS23955, SNAS_RS23930, SNAS_RS15560, SNAS_RS08390, SNAS_RS31760, SNAS_RS15540, SNAS_RS13345, SNAS_RS06690, SNAS_RS06020, SNAS_RS25295, SNAS_RS19725, SNAS_RS21825, SNAS_RS09820, SNAS_RS03665, SNAS_RS15530, SNAS_RS21860, SNAS_RS15535, SNAS_RS30690, SNAS_RS29260, SNAS_RS15550, SNAS_RS15545, SNAS_RS06685, SNAS_RS27530, SNAS_RS27535, SNAS_RS30365, SNAS_RS22380, SNAS_RS04160, SNAS_RS26170, SNAS_RS03625, SNAS_RS26180, SNAS_RS31820

Subsystem: Pyrimidine metabolism